Pathway: Glycine, serine and threonine metabolism - Acinetobacter sp. TGL-Y2
KEGG pathway acv00260
Organism: Acinetobacter sp. TGL-Y2 (Prokaryotes > Bacteria > other Gammaproteobacteria > Acinetobacter)
The steps and any description are KEGG's general ones. This genome's genes are matched to them by orthology.
Class: Metabolism > Amino acid metabolism

Threonine biosynthesis, aspartate => homoserine => threonine (module M00018, complete in this genome)
Step 1: L-Aspartate => 4-Phospho-L-aspartate. ATP + L-Aspartate <=> ADP + 4-Phospho-L-aspartate (R00480, EC 2.7.2.4). Catalysed by aspartate kinase: AMD27_10305.
Step 2: 4-Phospho-L-aspartate => L-Aspartate 4-semialdehyde. L-Aspartate 4-semialdehyde + Orthophosphate + NADP+ <=> 4-Phospho-L-aspartate + NADPH + H+ (R02291, EC 1.2.1.11). Catalysed by aspartate-semialdehyde dehydrogenase: AMD27_02060.
Step 3: L-Aspartate 4-semialdehyde <=> L-Homoserine. L-Homoserine + NAD+ <=> L-Aspartate 4-semialdehyde + NADH + H+ (R01773, EC 1.1.1.3). Catalysed by homoserine dehydrogenase: AMD27_01015. Alternatively: L-Homoserine + NADP+ <=> L-Aspartate 4-semialdehyde + NADPH + H+ (R01775, EC 1.1.1.3). Catalysed by homoserine dehydrogenase: AMD27_01015.
Step 4: L-Homoserine => O-Phospho-L-homoserine. ATP + L-Homoserine <=> ADP + O-Phospho-L-homoserine (R01771, EC 2.7.1.39). Catalysed by phosphoserine / homoserine phosphotransferase: AMD27_06205, AMD27_11845; homoserine kinase type II: AMD27_14840.
Step 5: O-Phospho-L-homoserine => L-Threonine. O-Phospho-L-homoserine + H2O <=> L-Threonine + Orthophosphate (R01466, EC 4.2.3.1). Catalysed by threonine synthase: AMD27_01010.

Serine biosynthesis, glycerate-3P => serine (module M00020, complete in this genome)
Step 1: 3-Phospho-D-glycerate <=> 3-Phosphonooxypyruvate. 3-Phospho-D-glycerate + NAD+ <=> 3-Phosphonooxypyruvate + NADH + H+ (R01513, EC 1.1.1.95). Catalysed by D-3-phosphoglycerate dehydrogenase / 2-oxoglutarate reductase: AMD27_01735.
Step 2: 3-Phosphonooxypyruvate <=> O-Phospho-L-serine. O-Phospho-L-serine + 2-Oxoglutarate <=> 3-Phosphonooxypyruvate + L-Glutamate (R04173, EC 2.6.1.52). Catalysed by phosphoserine aminotransferase: AMD27_11070.
Step 3: O-Phospho-L-serine => L-Serine. O-Phospho-L-serine + H2O <=> L-Serine + Orthophosphate (R00582, EC 3.1.3.3). Catalysed by phosphoserine phosphatase: AMD27_15600; phosphoserine / homoserine phosphotransferase: AMD27_06205, AMD27_11845.

Further reactions
* L-Aspartate 4-semialdehyde => L-2,4-Diaminobutanoate. L-Glutamate + L-Aspartate 4-semialdehyde <=> 2-Oxoglutarate + L-2,4-Diaminobutanoate (R06977, EC 2.6.1.76). Catalysed by diaminobutyrate-2-oxoglutarate transaminase: AMD27_05565.
* Glycine <=> L-Serine. 5,10-Methylenetetrahydrofolate + Glycine + H2O <=> Tetrahydrofolate + L-Serine (R00945, EC 2.1.2.1). Catalysed by glycine hydroxymethyltransferase: glyA (AMD27_10665).
* L-Serine => Pyruvate. L-Serine <=> Pyruvate + Ammonia (R00220, EC 4.3.1.19). Catalysed by threonine dehydratase: AMD27_09000.
* Dihydrolipoylprotein => Lipoylprotein. Dihydrolipoylprotein + NAD+ <=> Lipoylprotein + NADH + H+ (R03815, EC 1.8.1.4). Catalysed by dihydrolipoyl dehydrogenase: AMD27_04670, AMD27_13710.
* L-2,4-Diaminobutanoate => 1,3-Diaminopropane. L-2,4-Diaminobutanoate <=> 1,3-Diaminopropane + CO2 (R07650, EC 4.1.1.86). Catalysed by L-2,4-diaminobutyrate decarboxylase: AMD27_05570.
* L-Threonine => 2-Oxobutanoate. L-Threonine <=> 2-Oxobutanoate + Ammonia (R00996, EC 4.3.1.19). Catalysed by threonine dehydratase: AMD27_09000.
* L-Serine <=> D-Serine (R00589, EC 5.1.1.10). Catalysed by amino-acid racemase: AMD27_11180.
* L-Serine => Phosphatidylserine. CDP-diacylglycerol + L-Serine <=> CMP + Phosphatidylserine (R01800, EC 2.7.8.8). Catalysed by CDP-diacylglycerol---serine O-phosphatidyltransferase: AMD27_13745.
* L-Serine => L-Tryptophan. L-Serine + Indoleglycerol phosphate <=> L-Tryptophan + D-Glyceraldehyde 3-phosphate + H2O (R02722, EC 4.2.1.20). Catalysed by tryptophan synthase alpha chain: AMD27_03170; tryptophan synthase beta chain: AMD27_12840.
* D-Glycerate <=> Hydroxypyruvate. D-Glycerate + NAD+ <=> Hydroxypyruvate + NADH + H+ (R01388, EC 1.1.1.81). Catalysed by glyoxylate/hydroxypyruvate/2-ketogluconate reductase: AMD27_10045.
* D-Glycerate <=> Hydroxypyruvate. D-Glycerate + NADP+ <=> Hydroxypyruvate + NADPH + H+ (R01392, EC 1.1.1.79, 1.1.1.81). Catalysed by glyoxylate/hydroxypyruvate/2-ketogluconate reductase: AMD27_10045.
* D-Glycerate => 2-Phospho-D-glycerate. D-Glycerate + ATP <=> 2-Phospho-D-glycerate + ADP (R08572, EC 2.7.1.165). Catalysed by glycerate 2-kinase: AMD27_02170.
* 2-Phospho-D-glycerate <=> 3-Phospho-D-glycerate (R01518, EC 5.4.2.12). Catalysed by 2,3-bisphosphoglycerate-independent phosphoglycerate mutase: AMD27_00975.

Other genes on the map
* AMD27_08050: glycine cleavage system protein H [K02437]

Modules complete in this genome
* Serine biosynthesis, glycerate-3P => serine (M00020)
* Threonine biosynthesis, aspartate => homoserine => threonine (M00018)
